iAL1006_M (Fxe/biomodels): genome-scale metabolic model of an organism or community that the file does not name
File iAL1006_M.xml in the GitHub repository Fxe/biomodels.

The model has 1616 reactions, 1224 metabolites and 995 genes. Metabolites by compartment: cytosol 718, mitochondria 242, extracellular 158, peroxisome 105, boundary 1.
The model file names no subsystems; reactions are grouped by the subsystem or pathway that their identifiers have in BiGG, VMH, KEGG or MetaCyc, so a group may be only a fragment of its pathway.

Subsystems (reactions, genes):
- Reactions with no subsystem: 1154, 917
- Transport: 302, 95
- Exchange and demand reactions: 160, 0

Biomass reaction biomass formation: 0.304569 L-alanine [cytosol] + 0.0019288 L-2-aminoadipate [cytosol] + 0.0632 AMP [cytosol] + 0.258181 L-arginine [cytosol] + 0.0743133 L-asparagine [cytosol] + 0.208789 L-aspartate [cytosol] + 120.488 ATP [cytosol] + 0.0001 biotin [cytosol] + hexadecadienoate [cytosol] + octadecatrienoate [cytosol] + cerebrin 1 [cytosol] + cerebrin 2 [cytosol] + 0.0015099 cardiolipin [cytosol] + 0.0488 CMP [cytosol] + 0.0001 coenzyme A [cytosol] + 0.0682256 L-cysteine [cytosol] + 0.00035895 diglycerides [cytosol] + 0.0079 dAMP [cytosol] + 0.0086 dCMP [cytosol] + digalactosyl-diacylglycerol [cytosol] + 0.0086 dGMP [cytosol] + 0.0079 dTMP [cytosol] + 0.004992 ergosterol ester [cytosol] + 0.01694 ergosterol [cytosol] + 0.0001 FAD [mitochondria] + 0.00189735 free fatty acids [cytosol] + 0.0001 folates [mitochondria] + galactosylceramides [cytosol] + 0.0826 GDP-mannose [cytosol] + 0.162088 L-glutamine [cytosol] + 0.407815 L-glutamate [cytosol] + glucocerebroside 1 [cytosol] + glucocerebroside 2 [cytosol] + 0.289715 glycine [cytosol] + 0.0712 GMP [cytosol] + 104.742 H2O [cytosol] + 0.0001 heme a [mitochondria] + 0.101526 L-histidine [cytosol] + 0.159623 L-isoleucine [cytosol] + 0.317885 L-leucine [cytosol] + 0.2865 L-lysine [cytosol] + 0.00317055 monoglycerides [cytosol] + 0.201466 L-methionine [cytosol] + 0.0001 NADH [cytosol] + 0.0001 NADPH [cytosol] + 0.0132405 phosphatidylcholines [cytosol] + 0.0300979 phosphatidylethanolamines [cytosol] + 0.125592 L-phenylalanine [cytosol] + 0.207159 L-proline [cytosol] + 0.00031045 phosphatidylserine [cytosol] + 0.0001 ubiquinone [cytosol] + 0.205712 L-serine [cytosol] + 0.0001 siroheme [cytosol] + 0.00358715 triglycerides [cytosol] + 4.2e-06 trigalactosyldimannosylinositol-P-ceramide [cytosol] + 0.0001 thiamin diphosphate [cytosol] + 0.0001 tetrahydrofolyl-(Glu)n [cytosol] + 0.207971 L-threonine [cytosol] + 0.0413 alpha,alpha-trehalose [cytosol] + 0.0265493 L-tryptophan [cytosol] + 0.0889048 L-tyrosine [cytosol] + 0.7022 UDP-glucose [cytosol] + 0.206525 UDP-D-galactose [cytosol] + 0.385525 UDP-N-acetyl-D-glucosamine [cytosol] + 0.0648 UMP [cytosol] + 0.264218 L-valine [cytosol] => 120.488 ADP [cytosol] + biomass [cytosol] + 0.0826 GDP [cytosol] + 120.488 phosphate [cytosol] + 1.29425 UDP [cytosol]